Heavy Metal Tolerance in an organism or community that the file does not name
Subsystem of SRR9205619.asm1 (Gibbons-Lab/2021_microbiome_course_data), a genome-scale metabolic model of an organism or community that the file does not name. It holds 5 reactions and 4 genes.
The model file names no subsystems; reactions are grouped by the subsystem or pathway that their identifiers have in BiGG, VMH, KEGG or MetaCyc, so a group may be only a fragment of its pathway.

1. Arsenite transporter via proton antiport  periplasm
   Arsenite [cytosol] + H+ [periplasm] => Arsenite [periplasm] + H+ [cytosol]
   Genes: k141_2093_1

2. Cadmium  Cd2  transport out via proton antiport  cytosolexternal
   Cadmium [cytosol] + H+ [periplasm] => Cadmium [extracellular space] + H+ [cytosol]
   Genes: k141_2606_54 and k141_697_1

3. Cadmium  Cd2  transport out via proton antiport  periplasmexternal
   Cadmium [periplasm] + H+ [periplasm] => Cadmium [extracellular space] + H+ [cytosol]
   Genes: k141_2606_54 and k141_697_1

4. Zinc  Zn2  transport out via proton antiport  cytosolexternal
   H+ [periplasm] + Zinc [cytosol] => H+ [cytosol] + Zinc [extracellular space]
   Genes: k141_1044_44 or (k141_2606_54 and k141_697_1)

5. Zinc  Zn2  transport out via proton antiport  periplasmexternal
   H+ [periplasm] + Zinc [periplasm] => H+ [cytosol] + Zinc [extracellular space]
   Genes: k141_1044_44 or (k141_2606_54 and k141_697_1)

Genes: k141_2093_1, k141_2606_54, k141_697_1, k141_1044_44